One subsystem of Generated by homology with MetaCyc database (JunGeng/Microbiota-D3), a genome-scale metabolic model of Lachnospiraceae bacterium 1 4 56FAA: 3 reactions and 7 genes.

1. acetate kinase, EC 2.7.2.1
   acetate + ATP ⇌ acetyl phosphate + ADP  (system)
   Genes: WP_009268281.1

2. phosphate acetyltransferase;phosphotransacetylase, EC 2.3.1.8
   acetyl-CoA + phosphate ⇌ acetyl phosphate + coenzyme A  (system)
   Genes: WP_009268002.1 or WP_009268172.1 or WP_009268282.1 or WP_009268586.1 or WP_044954763.1

3. acetaldehyde dehydrogenase (acylating);acetaldehyde dehydrogenase (acetylating);acylating aldehyde dehydrogenase, EC 1.2.1.10
   acetaldehyde + coenzyme A + NAD+ ⇌ acetyl-CoA + NADH + H+  (system)
   Genes: WP_009268007.1

Genes: WP_009268281.1, WP_009268007.1, WP_009268002.1, WP_009268172.1, WP_009268282.1, WP_009268586.1, WP_044954763.1

Subsystem: superpathway of fermentation (Chlamydomonas reinhardtii)